# Phosphatidylethanolamine Biosynthesis PE(18:3(9Z,12Z,15Z)/22:5(4Z,7Z,10Z,13Z,16Z)) (SMP0082495, PW083513)

Organism: Bos taurus
Category: Metabolite Pathway / Metabolic
Propagated by homology from SMP0015369

## Description
Phosphatidylethanolamines (PE) are a class of phospholipids that incorporate a phosphoric acid headgroup into a diacylglycerol backbone. They are the second most abundant phospholipid in eukaryotic cell membranes, and contrary to phosphatidylcholine, it is concentrated with phosphatidylserine in the cell membrane's inner leaflet. In the visualization, all enzymes that are dark green in colour are membrane-localized. The first pathway synthesizes phosphatidylethanolamine from ethanolamine via the Kennedy pathway. First, the cytosol-localized enzyme choline/ethanolamine kinase catalyzes the conversion of choline into phosphocholine. Second, choline-phosphate cytidylyltransferase, localized to the endoplasmic reticulum membrane, catalyzes the conversion of phosphocholine to CDP-choline. Last, choline/ethanolaminephosphotransferase catalyzes phosphatidylcholine biosynthesis from CDP-choline. It requires either magnesium or manganese ions as cofactors. Phosphatidylethanolamine is also synthesized from phosphatidylserine at the mitochondrial inner membrane by phosphatidylserine decarboxylase. Phosphatidylserine, itself, is synthesized using a base-exchange reaction with phosphatidylcholine. This reaction is catalyzed by phosphatidylserine synthase which is located in the endoplasmic reticulum membrane.

## Reactions and transport
1. PC(18:3(9Z,12Z,15Z)/22:5(4Z,7Z,10Z,13Z,16Z)) + L-Serine => Choline + PS(18:3(9Z,12Z,15Z)/22:5(4Z,7Z,10Z,13Z,16Z)); enzyme: Phosphatidylserine synthase 1 (PTDSS1); EC 2.7.8.-
2. Transport: PS(18:3(9Z,12Z,15Z)/22:5(4Z,7Z,10Z,13Z,16Z)) [Endoplasmic Reticulum Membrane] => PS(18:3(9Z,12Z,15Z)/22:5(4Z,7Z,10Z,13Z,16Z)) [Mitochondrial Inner Membrane]
3. PS(18:3(9Z,12Z,15Z)/22:5(4Z,7Z,10Z,13Z,16Z)) => PE(18:3(9Z,12Z,15Z)/22:5(4Z,7Z,10Z,13Z,16Z)) + Carbon dioxide; enzyme: Phosphatidylserine decarboxylase proenzyme, mitochondrial (PISD)
4. Transport: PE(18:3(9Z,12Z,15Z)/22:5(4Z,7Z,10Z,13Z,16Z)) [Endoplasmic Reticulum Membrane] => PE(18:3(9Z,12Z,15Z)/22:5(4Z,7Z,10Z,13Z,16Z)) [Mitochondrial Inner Membrane]
5. Ethanolamine + Adenosine triphosphate => Adenosine diphosphate + Hydrogen Ion + O-Phosphoethanolamine; enzyme: Choline kinase alpha (CHKA); EC 2.7.1.82
6. Cytidine triphosphate + O-Phosphoethanolamine => CDP-Ethanolamine + Pyrophosphate; enzyme: Ethanolamine-phosphate cytidylyltransferase (PCYT2); EC 2.7.7.14
7. CDP-Ethanolamine + DG(18:3(9Z,12Z,15Z)/22:5(4Z,7Z,10Z,13Z,16Z)/0:0) => Cytidine monophosphate + PE(18:3(9Z,12Z,15Z)/22:5(4Z,7Z,10Z,13Z,16Z)); enzyme: Ethanolaminephosphotransferase 1 (SELENOI)

## Linked pathways
Phosphatidylcholine Biosynthesis via PC(18:3(9Z,12Z,15Z)/22:5(4Z,7Z,10Z,13Z,16Z))

## Proteins
Phosphatidylserine decarboxylase proenzyme, mitochondrial (PISD, Q58DH2); Ethanolamine-phosphate cytidylyltransferase (PCYT2, Q5EA75); Choline kinase alpha (CHKA, F1MI39); Phosphatidylserine synthase 1 (PTDSS1, Q2KHY9); Ethanolaminephosphotransferase 1 (SELENOI, Q17QM4)

## Metabolites
Adenosine diphosphate; Adenosine triphosphate; CDP-Ethanolamine; Carbon dioxide; Choline; Cytidine monophosphate; Cytidine triphosphate; DG(18:3(9Z,12Z,15Z)/22:5(4Z,7Z,10Z,13Z,16Z)/0:0); Ethanolamine; Hydrogen Ion; L-Serine; O-Phosphoethanolamine; PC(18:3(9Z,12Z,15Z)/22:5(4Z,7Z,10Z,13Z,16Z)); PE(18:3(9Z,12Z,15Z)/22:5(4Z,7Z,10Z,13Z,16Z)); PS(18:3(9Z,12Z,15Z)/22:5(4Z,7Z,10Z,13Z,16Z)); Pyrophosphate

## References
PMID 19393038, PMID 16305752, PMID 6859873